# Sulfur cycle - Bathycoccus prasinos
KEGG pathway bpg01320
Organism: Bathycoccus prasinos (Eukaryotes > Plants > Green algae > Mamiellophyceae)
The steps and any description are KEGG's general ones. This genome's genes are matched to them by orthology.
Class: Pathway map

[Assimilatory sulfate reduction, sulfate => H2S (module M00176, partly present)]
(1) Sulfate => Adenylyl sulfate. ATP + Sulfate <=> Diphosphate + Adenylyl sulfate (R00529, EC 2.7.7.4). Catalysed by sulfate adenylyltransferase: Bathy11g00480.
(2) Adenylyl sulfate => 3'-Phosphoadenylyl sulfate. ATP + Adenylyl sulfate <=> ADP + 3'-Phosphoadenylyl sulfate (R00509, EC 2.7.1.25). Catalysed by adenylylsulfate kinase: Bathy10g01470.
(3) 3'-Phosphoadenylyl sulfate => Sulfite. Reaction R02021. No gene is listed for this step.
(4) Sulfite => Hydrogen sulfide. Hydrogen sulfide + 6 Oxidized ferredoxin + 3 H2O <=> Sulfite + 6 Reduced ferredoxin + 6 H+ (R00859, EC 1.8.7.1). Catalysed by sulfite reductase (ferredoxin): Bathy16g00220.

[Further reactions]
Adenylyl sulfate => Sulfite. AMP + Sulfite + Glutathione disulfide <=> Adenylyl sulfate + 2 Glutathione (R05717, EC 1.8.4.9). Catalysed by adenylyl-sulfate reductase (glutathione): Bathy04g04910.
Hydrogen sulfide => L-Cysteine. O-Acetyl-L-serine + Hydrogen sulfide <=> L-Cysteine + Acetate (R00897, EC 2.5.1.47). Catalysed by cysteine synthase: Bathy05g05040, Bathy09g04590; O-acetylhomoserine/O-acetylserine sulfhydrylase: Bathy02g02290.

[Modules complete in this genome]
Cysteine biosynthesis, serine => cysteine (M00021)
